Sulfur metabolism in Psychrobacter cryohalolentis
Subsystem of Psychrobacter_cryohalolentis_S28_bc23_testmultiplegenomes (TheMEMOLab/SalmonMicrobialGenomeAtlas_SMGA), a genome-scale metabolic model of Psychrobacter cryohalolentis. It holds 4 reactions and 4 genes.

1. O3-Acetyl-L-serine acetate-lyase (adding hydrogen sulfide) (SLCYSS), EC 2.5.1.47
   O-Acetyl-L-serine + thiosulfate(2-) <-> Acetate + S-sulfocysteine  (cytosol)
   Genes: Psychrobacter_cryohalolentis_S28_bc23__testmultiplegenomes.RAST.CDS.416

2. sulfite reductase (NADPH2) (SULR), EC 1.8.1.2
   3 H2O + Hydrogen sulfide + 3 NADP+ <-> 5 H+ + 3 NADPH + Sulfite  (cytosol)
   Genes: Psychrobacter_cryohalolentis_S28_bc23__testmultiplegenomes.RAST.CDS.1512

3. AMP,sulfite:thioredoxin-disulfide oxidoreductase(adenosine-5-phosphosulfate-forming) (PAAMOR)
   H2O + Phosphoadenosine phosphosulfate + Reduced thioredoxin -> AMP + 2 H+ + phosphate + Sulfite + Oxidized thioredoxin  (cytosol)
   Genes: Psychrobacter_cryohalolentis_S28_bc23__testmultiplegenomes.RAST.CDS.1514

4. Thioredoxin reductase (EC 1.8.1.9) (TRDRr)
   H+ + NADPH + Oxidized thioredoxin <-> NADP+ + Reduced thioredoxin  (cytosol)
   Genes: Psychrobacter_cryohalolentis_S28_bc23__testmultiplegenomes.RAST.CDS.470